2-Oxocarboxylic acid metabolism - Curtobacterium sp. MR_MD2014
KEGG pathway cum01210
Organism: Curtobacterium sp. MR_MD2014 (Prokaryotes > Bacteria > Actinomycetota > Curtobacterium)
Projected from a reference pathway through KEGG orthologs, so not all of it need apply to this organism.
Class: Pathway map

[Valine/isoleucine biosynthesis, pyruvate => valine / 2-oxobutanoate => isoleucine (module M00019, complete in this genome)]
1. Pyruvate => (S)-2-Acetolactate. (S)-2-Acetolactate + CO2 <=> 2 Pyruvate (R00226, EC 2.2.1.6). Catalysed by acetolactate synthase I/II/III large subunit: NI26_10040; acetolactate synthase I/III small subunit: NI26_10035.
2. (S)-2-Acetolactate <=> 3-Hydroxy-3-methyl-2-oxobutanoic acid (R05071, EC 1.1.1.86). Catalysed by ketol-acid reductoisomerase: NI26_10030.
3. 3-Hydroxy-3-methyl-2-oxobutanoic acid => (R)-2,3-Dihydroxy-3-methylbutanoate. (R)-2,3-Dihydroxy-3-methylbutanoate + NADP+ <=> 3-Hydroxy-3-methyl-2-oxobutanoic acid + NADPH + H+ (R04440, EC 1.1.1.86). Catalysed by ketol-acid reductoisomerase: NI26_10030.
* Alternative to steps 2-3: (S)-2-Acetolactate => (R)-2,3-Dihydroxy-3-methylbutanoate. (R)-2,3-Dihydroxy-3-methylbutanoate + NADP+ <=> (S)-2-Acetolactate + NADPH + H+ (R04439, EC 1.1.1.86). Catalysed by ketol-acid reductoisomerase: NI26_10030.
4. (R)-2,3-Dihydroxy-3-methylbutanoate => 3-Methyl-2-oxobutanoic acid. (R)-2,3-Dihydroxy-3-methylbutanoate <=> 3-Methyl-2-oxobutanoic acid + H2O (R04441, EC 4.2.1.9). Catalysed by dihydroxy-acid dehydratase: NI26_10045.
5. 3-Methyl-2-oxobutanoic acid <=> L-Valine. L-Valine + 2-Oxoglutarate <=> 3-Methyl-2-oxobutanoic acid + L-Glutamate (R01214, EC 2.6.1.42). Catalysed by branched-chain amino acid aminotransferase: NI26_10000.
6. New starting compound: 2-Oxobutanoate => (S)-2-Aceto-2-hydroxybutanoate. Pyruvate + 2-Oxobutanoate <=> (S)-2-Aceto-2-hydroxybutanoate + CO2 (R08648, EC 2.2.1.6). Catalysed by acetolactate synthase I/II/III large subunit: NI26_10040; acetolactate synthase I/III small subunit: NI26_10035.
7. (S)-2-Aceto-2-hydroxybutanoate <=> (R)-3-Hydroxy-3-methyl-2-oxopentanoate (R05069, EC 1.1.1.86). Catalysed by ketol-acid reductoisomerase: NI26_10030.
8. (R)-3-Hydroxy-3-methyl-2-oxopentanoate => (R)-2,3-Dihydroxy-3-methylpentanoate. (R)-2,3-Dihydroxy-3-methylpentanoate + NADP+ <=> (R)-3-Hydroxy-3-methyl-2-oxopentanoate + NADPH + H+ (R05068, EC 1.1.1.86). Catalysed by ketol-acid reductoisomerase: NI26_10030.
9. (R)-2,3-Dihydroxy-3-methylpentanoate => (S)-3-Methyl-2-oxopentanoic acid. (R)-2,3-Dihydroxy-3-methylpentanoate <=> (S)-3-Methyl-2-oxopentanoic acid + H2O (R05070, EC 4.2.1.9). Catalysed by dihydroxy-acid dehydratase: NI26_10045.
10. (S)-3-Methyl-2-oxopentanoic acid <=> L-Isoleucine. L-Isoleucine + 2-Oxoglutarate <=> (S)-3-Methyl-2-oxopentanoic acid + L-Glutamate (R02199, EC 2.6.1.42). Catalysed by branched-chain amino acid aminotransferase: NI26_10000.

[Citrate cycle, first carbon oxidation, oxaloacetate => 2-oxoglutarate (module M00010, complete in this genome)]
1. Oxaloacetate + Acetyl-CoA => Citrate. Citrate + CoA <=> Acetyl-CoA + H2O + Oxaloacetate (R00351, EC 2.3.3.1). Catalysed by citrate synthase: NI26_04190.
2. Citrate => Isocitrate. Citrate <=> cis-Aconitate + H2O (R01325, EC 4.2.1.3). Catalysed by aconitate hydratase A / 2-methylisocitrate dehydratase: acnA (NI26_07275). Then: Isocitrate <=> cis-Aconitate + H2O (R01900, EC 4.2.1.3). Catalysed by aconitate hydratase A / 2-methylisocitrate dehydratase: acnA. Alternatively: Citrate <=> Isocitrate (R01324, EC 4.2.1.3). Catalysed by aconitate hydratase A / 2-methylisocitrate dehydratase: acnA.
3. Isocitrate => 2-Oxoglutarate. Isocitrate + NADP+ <=> Oxalosuccinate + NADPH + H+ (R01899, EC 1.1.1.42). Catalysed by isocitrate dehydrogenase: NI26_15665. Then: Oxalosuccinate <=> 2-Oxoglutarate + CO2 (R00268, EC 1.1.1.42). Catalysed by isocitrate dehydrogenase: NI26_15665. Alternatively: Isocitrate + NADP+ <=> 2-Oxoglutarate + CO2 + NADPH + H+ (R00267, EC 1.1.1.42). Catalysed by isocitrate dehydrogenase: NI26_15665.

[Leucine biosynthesis, 2-oxoisovalerate => 2-oxoisocaproate (module M00432, complete in this genome)]
1. 3-Methyl-2-oxobutanoic acid + Acetyl-CoA => alpha-Isopropylmalate. alpha-Isopropylmalate + CoA <=> Acetyl-CoA + 3-Methyl-2-oxobutanoic acid + H2O (R01213, EC 2.3.3.13). Catalysed by 2-isopropylmalate synthase: NI26_06685.
2. alpha-Isopropylmalate => (2R,3S)-3-Isopropylmalate. alpha-Isopropylmalate <=> 2-Isopropylmaleate + H2O (R03968, EC 4.2.1.33). Catalysed by 3-isopropylmalate/(R)-2-methylmalate dehydratase large subunit: NI26_09845; 3-isopropylmalate/(R)-2-methylmalate dehydratase small subunit: NI26_09840. Then: (2R,3S)-3-Isopropylmalate <=> 2-Isopropylmaleate + H2O (R04001, EC 4.2.1.33). Catalysed by 3-isopropylmalate/(R)-2-methylmalate dehydratase large subunit: NI26_09845; 3-isopropylmalate/(R)-2-methylmalate dehydratase small subunit: NI26_09840.
3. (2R,3S)-3-Isopropylmalate => 4-Methyl-2-oxopentanoate. (2R,3S)-3-Isopropylmalate + NAD+ <=> (2S)-2-Isopropyl-3-oxosuccinate + NADH + H+ (R04426, EC 1.1.1.85). Catalysed by 3-isopropylmalate dehydrogenase: NI26_10005. Then: 4-Methyl-2-oxopentanoate + CO2 <=> (2S)-2-Isopropyl-3-oxosuccinate (R01652). Non-enzymatic.

[Ornithine biosynthesis, glutamate => ornithine (module M00028, partly present)]
1. L-Glutamate => N-Acetyl-L-glutamate. Acetyl-CoA + L-Glutamate <=> CoA + N-Acetyl-L-glutamate (R00259, EC 2.3.1.1). Catalysed by amino-acid N-acetyltransferase: NI26_00790; glutamate N-acetyltransferase / amino-acid N-acetyltransferase: NI26_13760.
2. N-Acetyl-L-glutamate => N-Acetyl-L-glutamate 5-phosphate. Reaction R02649. No gene is listed for this step.
3. N-Acetyl-L-glutamate 5-phosphate => N-Acetyl-L-glutamate 5-semialdehyde. N-Acetyl-L-glutamate 5-semialdehyde + Orthophosphate + NADP+ <=> N-Acetyl-L-glutamate 5-phosphate + NADPH + H+ (R03443, EC 1.2.1.38). Catalysed by N-acetyl-gamma-glutamyl-phosphate reductase: NI26_13765.
4. N-Acetyl-L-glutamate 5-semialdehyde => N-Acetylornithine. N-Acetylornithine + 2-Oxoglutarate <=> N-Acetyl-L-glutamate 5-semialdehyde + L-Glutamate (R02283, EC 2.6.1.11). Catalysed by acetylornithine/N-succinyldiaminopimelate aminotransferase: NI26_13750.
5. N-Acetylornithine => L-Ornithine. N-Acetylornithine + L-Glutamate <=> L-Ornithine + N-Acetyl-L-glutamate (R02282, EC 2.3.1.35). Catalysed by glutamate N-acetyltransferase / amino-acid N-acetyltransferase: NI26_13760.

[Isoleucine biosynthesis, pyruvate => 2-oxobutanoate (module M00535, partly present)]
1. Pyruvate => (R)-2-Methylmalate. Reaction R07399. No gene is listed for this step.
2. (R)-2-Methylmalate => 2-Methylmaleate. (R)-2-Methylmalate <=> 2-Methylmaleate + H2O (R03896, EC 4.2.1.35). Catalysed by 3-isopropylmalate/(R)-2-methylmalate dehydratase large subunit: NI26_09845; 3-isopropylmalate/(R)-2-methylmalate dehydratase small subunit: NI26_09840.
3. 2-Methylmaleate => D-erythro-3-Methylmalate. 2-Methylmaleate + H2O <=> D-erythro-3-Methylmalate (R03898, EC 4.2.1.35). Catalysed by 3-isopropylmalate/(R)-2-methylmalate dehydratase large subunit: NI26_09845; 3-isopropylmalate/(R)-2-methylmalate dehydratase small subunit: NI26_09840.
4. D-erythro-3-Methylmalate => 2-Oxobutanoate. 2-Oxobutanoate + CO2 + NADH + H+ <=> D-erythro-3-Methylmalate + NAD+ (R00994, EC 1.1.1.85). Catalysed by 3-isopropylmalate dehydrogenase: NI26_10005.

[Further reactions]
* L-Aspartate => 4-Phospho-L-aspartate. ATP + L-Aspartate <=> ADP + 4-Phospho-L-aspartate (R00480, EC 2.7.2.4). Catalysed by aspartate kinase: NI26_10815.
* 4-Phospho-L-aspartate => L-Aspartate 4-semialdehyde. L-Aspartate 4-semialdehyde + Orthophosphate + NADP+ <=> 4-Phospho-L-aspartate + NADPH + H+ (R02291, EC 1.2.1.11). Catalysed by aspartate-semialdehyde dehydrogenase: NI26_10810.
* Links 2-Oxoglutarate + L-Phenylalanine and L-Glutamate + Phenylpyruvate. L-Phenylalanine + 2-Oxoglutarate <=> Phenylpyruvate + L-Glutamate (R00694, EC 2.6.1.1). Catalysed by aspartate aminotransferase: NI26_06575, NI26_11020.
* Links 2-Oxoglutarate + L-Tyrosine and L-Glutamate + 3-(4-Hydroxyphenyl)pyruvate. L-Tyrosine + 2-Oxoglutarate <=> 3-(4-Hydroxyphenyl)pyruvate + L-Glutamate (R00734, EC 2.6.1.1). Catalysed by aspartate aminotransferase: NI26_06575, NI26_11020.
* 2-Oxoglutarate => Succinyl-CoA. 2-Oxoglutarate + CoA + NAD+ <=> Succinyl-CoA + CO2 + NADH + H+ (R08549, EC 1.2.1.105). Catalysed by dihydrolipoyl dehydrogenase: NI26_07190; multifunctional 2-oxoglutarate metabolism enzyme: kgd (NI26_09470).
* 2-Oxoadipate => Glutaryl-CoA. 2-Oxoadipate + CoA + NAD+ <=> Glutaryl-CoA + CO2 + NADH + H+ (R01933, EC 1.2.1.-). Catalysed by dihydrolipoyl dehydrogenase: NI26_07190.
* 2-Oxoadipate <=> L-2-Aminoadipate. L-2-Aminoadipate + 2-Oxoglutarate <=> 2-Oxoadipate + L-Glutamate (R01939, EC 2.6.1.39). Catalysed by 2-aminoadipate transaminase: NI26_16060.
* Pyruvate => Acetyl-CoA. Pyruvate + CoA + NAD+ <=> Acetyl-CoA + CO2 + NADH + H+ (R00209, EC 1.2.1.104). Catalysed by pyruvate dehydrogenase E1 component: NI26_06845; dihydrolipoyl dehydrogenase: NI26_07190; pyruvate dehydrogenase E2 component (dihydrolipoyllysine-residue acetyltransferase): NI26_07185.
* 3-Methyl-2-oxobutanoic acid => 2-Methylpropanoyl-CoA. 3-Methyl-2-oxobutanoic acid + CoA + NAD+ <=> 2-Methylpropanoyl-CoA + CO2 + NADH + H+ (R01210, EC 1.2.1.25). Catalysed by 2-oxoisovalerate dehydrogenase E1 component subunit alpha: NI26_01750; 2-oxoisovalerate dehydrogenase E1 component subunit beta: NI26_01755; dihydrolipoyl dehydrogenase: NI26_07190; 2-oxoisovalerate dehydrogenase E2 component (dihydrolipoyl transacylase): NI26_01760.
* 2-Oxobutanoate <=> (S)-2-Aminobutanoate. (S)-2-Aminobutanoate + 2-Oxoglutarate <=> 2-Oxobutanoate + L-Glutamate (R10991, EC 2.6.1.42). Catalysed by branched-chain amino acid aminotransferase: NI26_10000.
* (S)-3-Methyl-2-oxopentanoic acid => (S)-2-Methylbutanoyl-CoA. (S)-3-Methyl-2-oxopentanoic acid + CoA + NAD+ <=> (S)-2-Methylbutanoyl-CoA + CO2 + NADH + H+ (R03171, EC 1.2.1.25). Catalysed by 2-oxoisovalerate dehydrogenase E1 component subunit alpha: NI26_01750; 2-oxoisovalerate dehydrogenase E1 component subunit beta: NI26_01755; dihydrolipoyl dehydrogenase: NI26_07190; 2-oxoisovalerate dehydrogenase E2 component (dihydrolipoyl transacylase): NI26_01760.
* Oxaloacetate <=> L-Aspartate. L-Aspartate + 2-Oxoglutarate <=> Oxaloacetate + L-Glutamate (R00355, EC 2.6.1.1). Catalysed by aspartate aminotransferase: NI26_06575, NI26_11020.
* alpha-Isopropylmalate => (2R,3S)-3-Isopropylmalate. (2R,3S)-3-Isopropylmalate <=> alpha-Isopropylmalate (R10170, EC 4.2.1.33). Catalysed by 3-isopropylmalate/(R)-2-methylmalate dehydratase large subunit: NI26_09845; 3-isopropylmalate/(R)-2-methylmalate dehydratase small subunit: NI26_09840.
* (2R,3S)-3-Isopropylmalate => 4-Methyl-2-oxopentanoate. (2R,3S)-3-Isopropylmalate + NAD+ <=> 4-Methyl-2-oxopentanoate + CO2 + NADH + H+ (R10052, EC 1.1.1.85). Catalysed by 3-isopropylmalate dehydrogenase: NI26_10005.
* 4-Methyl-2-oxopentanoate <=> L-Leucine. L-Leucine + 2-Oxoglutarate <=> 4-Methyl-2-oxopentanoate + L-Glutamate (R01090, EC 2.6.1.42). Catalysed by branched-chain amino acid aminotransferase: NI26_10000.
* 4-Methyl-2-oxopentanoate => 3-Methylbutanoyl-CoA. 4-Methyl-2-oxopentanoate + CoA + NAD+ <=> 3-Methylbutanoyl-CoA + CO2 + NADH + H+ (R01651, EC 1.2.1.25). Catalysed by 2-oxoisovalerate dehydrogenase E1 component subunit alpha: NI26_01750; 2-oxoisovalerate dehydrogenase E1 component subunit beta: NI26_01755; dihydrolipoyl dehydrogenase: NI26_07190; 2-oxoisovalerate dehydrogenase E2 component (dihydrolipoyl transacylase): NI26_01760.
* L-Alanine <=> Pyruvate. L-Alanine + Glyoxylate <=> Pyruvate + Glycine (R00369, EC 2.6.1.-). Catalysed by 2-aminoadipate transaminase: NI26_16060.
* 2-(2'-Methylthio)ethylmalic acid <=> 3-(2'-Methylthio)ethylmalic acid (R08620, EC 4.2.1.170). Catalysed by 3-isopropylmalate/(R)-2-methylmalate dehydratase large subunit: NI26_09845.
* Links 2-Oxo-5-methylthiopentanoic acid and Homomethionine. 2-Oxo-5-methylthiopentanoic acid + L-Amino acid <=> Homomethionine + 2-Oxo acid (R08622, EC 2.6.1.-). Catalysed by branched-chain amino acid aminotransferase: NI26_10000.
* 2-(3'-Methylthio)propylmalic acid <=> 3-(3'-Methylthio)propylmalic acid (R08624, EC 4.2.1.170). Catalysed by 3-isopropylmalate/(R)-2-methylmalate dehydratase large subunit: NI26_09845.
* Links 2-Oxo-6-methylthiohexanoic acid and Dihomomethionine. 2-Oxo-6-methylthiohexanoic acid + L-Amino acid <=> Dihomomethionine + 2-Oxo acid (R08626, EC 2.6.1.-). Catalysed by branched-chain amino acid aminotransferase: NI26_10000.
* 2-(4'-Methylthio)butylmalic acid <=> 3-(4'-Methylthio)butylmalic acid (R08628, EC 4.2.1.170). Catalysed by 3-isopropylmalate/(R)-2-methylmalate dehydratase large subunit: NI26_09845.
* 2-(5'-Methylthio)pentylmalic acid <=> 3-(5'-Methylthio)pentylmalic acid (R08634, EC 4.2.1.170). Catalysed by 3-isopropylmalate/(R)-2-methylmalate dehydratase large subunit: NI26_09845.
* 2-(6'-Methylthio)hexylmalic acid <=> 3-(6'-Methylthio)hexylmalic acid (R08641, EC 4.2.1.170). Catalysed by 3-isopropylmalate/(R)-2-methylmalate dehydratase large subunit: NI26_09845.
* 2-(7'-Methylthio)heptylmalic acid <=> 3-(7'-Methylthio)heptylmalic acid (R08645, EC 4.2.1.170). Catalysed by 3-isopropylmalate/(R)-2-methylmalate dehydratase large subunit: NI26_09845.

[Modules complete in this genome]
* Valine/isoleucine biosynthesis, pyruvate => valine / 2-oxobutanoate => isoleucine (M00019)
* Citrate cycle, first carbon oxidation, oxaloacetate => 2-oxoglutarate (M00010)
* Citrate cycle, second carbon oxidation, 2-oxoglutarate => oxaloacetate (M00011)
* Leucine biosynthesis, 2-oxoisovalerate => 2-oxoisocaproate (M00432)
* Pyruvate oxidation, pyruvate => acetyl-CoA (M00307)
